One subsystem of 1262813.0 (lanl/friendlyNets), a genome-scale metabolic model of Clostridium sp. CAG:492: 6 reactions and 2 genes.
The model file names no subsystems; reactions are grouped by the subsystem or pathway that their identifiers have in BiGG, VMH, KEGG or MetaCyc, so a group may be only a fragment of its pathway.

1. 5,10-methylenetetrahydrofolate:NADP+ oxidoreductase, EC 1.5.1.5
   5-10-Methylenetetrahydrofolate + NADP <-> 5-10-Methenyltetrahydrofolate + NADPH  (cytosol)
   Genes: CDA30366.1

2. 5,10-Methenyltetrahydrofolate 5-hydrolase(decyclizing), EC 3.5.4.9
   H2O + 5-10-Methenyltetrahydrofolate <-> 10-Formyltetrahydrofolate + H+  (cytosol)
   Genes: CDA30366.1

3. 5-methyltetrahydrofolate:NADP+ oxidoreductase, EC 1.5.1.20
   NADPH + H+ + 5-10-Methylenetetrahydrofolate -> NADP + 5-Methyltetrahydrofolate  (cytosol)

4. Dihydrofolate:NADP+ oxidoreductase, EC 1.5.1.3
   Folate + NADPH + H+ -> Dihydrofolate + NADP  (cytosol)

5. 5,6,7,8-Tetrahydrofolate:NADP+ oxidoreductase, EC 1.5.1.3
   NADPH + H+ + Dihydrofolate -> NADP + Tetrahydrofolate  (cytosol)

6. Formate:tetrahydrofolate ligase (ADP-forming), EC 6.3.4.3
   Tetrahydrofolate + ATP + Formate -> ADP + Phosphate + 10-Formyltetrahydrofolate  (cytosol)
   Genes: CDA31119.1

Genes: CDA30366.1, CDA31119.1

Subsystem: One carbon pool by folate